One subsystem of L_lactis_NZ9000 (DriesClose/Validation-PaRMMoSaHN), a genome-scale metabolic model of an organism or community that the file does not name: 42 reactions and 2 genes.

- H2O + NADP + 2,5-Dioxopentanoate <=> 2 H+ + 2-Oxoglutarate + NADPH in the cytosol. 2,5-dioxopentanoate:NADP+ 5-oxidoreductase (EC 1.2.1.3, 1.1.1.70), encoded by KDHFCO_12640. KEGG R00264; MetaNetX MNXR106443.
- H2O + NAD + Acetaldehyde => 2 H+ + NADH + Acetate in the cytosol. Acetaldehyde:NAD+ oxidoreductase (EC 1.2.1.3, 1.1.1.70), encoded by KDHFCO_12640. KEGG R00710; MetaNetX MNXR95749.
- 2 H+ + NADH + beta-Alanine <=> H2O + NAD + 3-Aminopropanal in the cytosol. 3-aminopropanal:NAD+ oxidoreductase (EC 1.2.1.3, 1.1.1.70), encoded by KDHFCO_12640. KEGG R00904; MetaNetX MNXR95748.
- H2O + NAD + D-Glyceraldehyde => 2 H+ + NADH + Glycerate in the cytosol. D-Glyceraldehyde:NAD+ oxidoreductase (EC 1.2.1.3, 1.1.1.70), encoded by KDHFCO_12640. KEGG R01752; MetaNetX MNXR100310.
- H2O + NADP + 4-Aminobutanal => 2 H+ + NADPH + GABA in the cytosol. 4-Aminobutyraldehyde:NAD+ oxidoreductase (EC 1.2.1.3, 1.1.1.70), encoded by KDHFCO_12640. KEGG R01986; MetaNetX MNXR94991.
- H2O + O2 + Tryptamine => NH3 + H2O2 + Indoleacetaldehyde in the cytosol. Tryptamine:oxygen oxidoreductase(deaminating)(flavin-containing) (EC 1.4.3.4, 1.4.3.9), encoded by KDHFCO_01795. KEGG R02173; MetaNetX MNXR104952.
- H2O + NAD + Indoleacetaldehyde <=> 2 H+ + NADH + Indoleacetate in the cytosol. Indole-3-acetaldehyde:NAD+ oxidoreductase (EC 1.2.1.3, 1.1.1.70), encoded by KDHFCO_12640. KEGG R02678; MetaNetX MNXR95744.
- H2O + O2 + Tyramine => NH3 + H2O2 + 4-Hydroxyphenylacetaldehyde in the cytosol. Tyramine:oxygen oxidoreductase(deaminating)(flavin-containing) (EC 1.4.3.4, 1.4.3.9), encoded by KDHFCO_01795. KEGG R02382; MetaNetX MNXR104996.
- H2O + O2 + Aminoacetone => NH3 + H2O2 + 2-Oxopropanal in the cytosol. Aminoacetone:oxygen oxidoreductase(deaminating)(flavin-containing) (EC 1.4.3.4, 1.4.3.9), encoded by KDHFCO_01795. KEGG R02529; MetaNetX MNXR95149.
- H2O + NAD + 2-Oxopropanal => 2 H+ + Pyruvate + NADH in the cytosol. ALDEHYDE DEHYDROGENASE (EC 1.2.1.3, 1.1.1.70), encoded by KDHFCO_12640.
- H2O + O2 + Arterenol => NH3 + H2O2 + 3,4-Dihydroxymandelaldehyde in the cytosol. 4-[(1R)-2-Amino-1-hydroxyethyl]-1,2-benzenediol:oxygen oxidoreductase(deaminating)(flavin-containing) (EC 1.4.3.4, 1.4.3.9), encoded by KDHFCO_01795. KEGG R02532; MetaNetX MNXR94988.
- H2O + NAD + 3,4-Dihydroxymandelaldehyde <=> 2 H+ + NADH + Dihydroxymandelic acid in the cytosol. 3,4-Dihydroxymandelaldehyde:NAD+ oxidoreductase (EC 1.2.1.3, 1.1.1.70), encoded by KDHFCO_12640. KEGG R04882; MetaNetX MNXR109188.
- H2O + NAD + 4-Aminobutanal => 2 H+ + NADH + GABA in the cytosol. 4-aminobutanal:NAD+ 1-oxidoreductase (EC 1.2.1.3, 1.1.1.70), encoded by KDHFCO_12640. KEGG R02549; MetaNetX MNXR95191.
- H2O + O2 + Phenethylamine => NH3 + H2O2 + alpha-Tolualdehyde in the cytosol. Phenethylamine:oxygen oxidoreductase (deaminating) (EC 1.4.3.4, 1.4.3.9), encoded by KDHFCO_01795. KEGG R02613; MetaNetX MNXR102461.
- H2O + O2 + Serotonin => NH3 + H2O2 + 5-Hydroxyindoleacetaldehyde in the cytosol. 5-Hydroxytryptamine:oxygen oxidoreductase(deaminating)(flavin-containing) (EC 1.4.3.4, 1.4.3.9), encoded by KDHFCO_01795. KEGG R02908; MetaNetX MNXR95082.
- H2O + NAD + 5-Hydroxyindoleacetaldehyde <=> 2 H+ + NADH + 5-Hydroxyindoleacetate in the cytosol. 5-Hydroxyindoleacetaldehyde:NAD+ oxidoreductase (EC 1.2.1.3, 1.1.1.70), encoded by KDHFCO_12640. KEGG R04903; MetaNetX MNXR109205.
- H2O + O2 + L-Adrenaline => H2O2 + Methanamine + 3,4-Dihydroxymandelaldehyde in the cytosol. 4-[(1R)-1-Hydroxy-2-(methylamino)ethyl]-1,2-benzenediol:oxygen oxidoreductase(deaminating)(flavin-containing) (EC 1.4.3.4, 1.4.3.9), encoded by KDHFCO_01795. KEGG R02919; MetaNetX MNXR107825.
- H2O + NAD + 2-Propyn-1-al <=> 2 H+ + NADH + Propynoate in the cytosol. 2-Propyn-1-al:NAD+ oxidoreductase (EC 1.2.1.3, 1.1.1.70), encoded by KDHFCO_12640. KEGG R02940; MetaNetX MNXR107839.
- 2 H2O + NAD + Glucurone => 3 H+ + NADH + D-Glucarate in the cytosol. D-Glucuronolactone:NAD+ oxidoreductase (EC 1.2.1.3, 1.1.1.70), encoded by KDHFCO_12640. KEGG R02957; MetaNetX MNXR95753.
- H2O + NAD + 4-Trimethylammoniobutanal <=> 2 H+ + NADH + gamma-butyrobetaine in the cytosol. 4-Trimethylammoniobutanal:NAD+ 1-oxidoreductase (EC 1.2.1.3, 1.1.1.70), encoded by KDHFCO_12640. KEGG R03283; MetaNetX MNXR108074.
- H2O + NAD + 3-Oxo-2-methylpropanoate <=> 2 H+ + NADH + Methylmalonate in the cytosol. (S)-Methylmalonate semialdehyde:NAD+ oxidoreductase (EC 1.2.1.3, 1.1.1.70), encoded by KDHFCO_12640.
- H2O + O2 + N-Acetylputrescine => NH3 + H2O2 + N4-Acetylaminobutanal in the cytosol. N-Acetylputrescine:oxygen oxidoreductase(deaminating)(flavin-containing) (EC 1.4.3.4, 1.4.3.9), encoded by KDHFCO_01795. KEGG R04025; MetaNetX MNXR95900.
- H2O + NAD + N4-Acetylaminobutanal <=> 2 H+ + NADH + 4-Acetamidobutanoate in the cytosol. N4-Acetylaminobutanal:NAD+ oxidoreductase (EC 1.2.1.3, 1.1.1.70), encoded by KDHFCO_12640. KEGG R05050; MetaNetX MNXR101805.
- H2O + NAD + Imidazole acetaldehyde <=> 2 H+ + NADH + 4-Imidazoleacetate in the cytosol. Imidazole acetaldehyde:NAD+ oxidoreductase (EC 1.2.1.3, 1.1.1.70), encoded by KDHFCO_12640. KEGG R04065; MetaNetX MNXR95745.
- H2O + O2 + Dopamine => NH3 + H2O2 + Protocatechuatealdehyde in the cytosol. 4-(2-Aminoethyl)-1,2-benzenediol:oxygen oxidoreductase(deaminating)(flavin-containing) (EC 1.4.3.4, 1.4.3.9), encoded by KDHFCO_01795. KEGG R04300; MetaNetX MNXR94989.
- H2O + NAD + Protocatechuatealdehyde <=> 2 H+ + NADH + Homoprotocatechuate in the cytosol. 3,4-Dihydroxyphenylacetaldehyde:NAD+ oxidoreductase (EC 1.2.1.3, 1.1.1.70), encoded by KDHFCO_12640. KEGG R03300; MetaNetX MNXR94831.
- H2O + NAD + 3alpha,7alpha-Dihydroxy-5beta-cholestan-26-al <=> 2 H+ + NADH + 3alpha,7alpha-Dihydroxy-5beta-cholestanate in the cytosol. 3alpha,7alpha-Dihydroxy-5beta-cholestan-26-al:NAD+ oxidoreductase (EC 1.2.1.3, 1.1.1.70), encoded by KDHFCO_12640. KEGG R04506; MetaNetX MNXR108934.
- H2O + O2 + 3-Methylhistamine => NH3 + H2O2 + Methylimidazoleacetaldehyde in the cytosol. N-Methylhistamine:oxygen oxidoreductase (deaminating) (copper-containing) (EC 1.4.3.4, 1.4.3.9), encoded by KDHFCO_01795. KEGG R04674; MetaNetX MNXR109037.
- H2O + O2 + 3-Methoxytyramine => NH3 + H2O2 + 3-Methoxy-4-hydroxyphenylacetaldehyde in the cytosol. 3-Methoxytyramine:oxygen oxidoreductase (deaminating) (copper-containing) (EC 1.4.3.4, 1.4.3.9), encoded by KDHFCO_01795. KEGG R04890; MetaNetX MNXR94931.
- H2O + O2 + L-Normetanephrine => NH3 + H2O2 + 3-Methoxy-4-hydroxyphenylglycolaldehyde in the cytosol. L-Normetanephrine:oxygen oxidoreductase (deaminating) (copper-containing) (EC 1.4.3.4, 1.4.3.9), encoded by KDHFCO_01795. KEGG R04893; MetaNetX MNXR109198.
- H2O + NAD + 3-Methoxy-4-hydroxyphenylglycolaldehyde <=> 2 H+ + NADH + Vanillylmandelic acid in the cytosol. 3-Methoxy-4-hydroxyphenylglycolaldehyde:NAD+ oxidoreductase (EC 1.2.1.3, 1.1.1.70), encoded by KDHFCO_12640. KEGG R04891; MetaNetX MNXR109196.
- H2O + O2 + L-Metanephrine => H2O2 + Methanamine + 3-Methoxy-4-hydroxyphenylglycolaldehyde in the cytosol. L-Metanephrine:oxygen oxidoreductase (deaminating) (flavin-containing) (EC 1.4.3.4, 1.4.3.9), encoded by KDHFCO_01795. KEGG R04894; MetaNetX MNXR109199.
- O2 + 3-Hydroxykynurenamine => NH3 + H2O2 + Quinoline-4,8-diol in the cytosol. 3-Hydroxykynurenamine:oxygen oxidoreductase(deaminating)(flavin-containing) (EC 1.4.3.4, 1.4.3.9), encoded by KDHFCO_01795. KEGG R04907; MetaNetX MNXR94907.
- O2 + 5-Hydroxykynurenamine => NH3 + H2O2 + Quinoline-4,6-diol in the cytosol. 5-Hydroxykynurenamine:oxygen oxidoreductase(deaminating)(flavin-containing) (EC 1.4.3.4, 1.4.3.9), encoded by KDHFCO_01795.
- H2O + NAD + 2-Chloroethanal <=> 2 H+ + NADH + Chloroacetic acid in the cytosol. Chloroacetaldehyde:NAD+ oxidoreductase (EC 1.2.1.3, 1.1.1.70), encoded by KDHFCO_12640. KEGG R05286; MetaNetX MNXR109457.
- H2O + NAD + Perillaldehyde <=> 2 H+ + NADH + Perillic acid in the cytosol. Aldehyde:NAD+ oxidoreductase (EC 1.2.1.3, 1.1.1.70), encoded by KDHFCO_12640. KEGG R06366; MetaNetX MNXR110183.
- H2O + NAD + octanal <=> 2 H+ + NADH + octanoate in the cytosol. 1-octanal dehydrogenase (NAD+) (EC 1.2.1.3, 1.1.1.70), encoded by KDHFCO_12640. MetaNetX MNXR95760.
- H2O + NAD + 1-Octanal <=> 2 H+ + NADH + octanoate in the cytosol. fatty aldehyde dehydrogenase (EC 1.2.1.3, 1.1.1.70), encoded by KDHFCO_12640.
- H2O + O2 + Didemethylcitalopram => NH3 + H2O2 + Citalopram aldehyde in the cytosol. didemethylcitalopram:oxygen oxidoreductase(deaminating)(flavin-containing) (EC 1.4.3.4, 1.4.3.9), encoded by KDHFCO_01795. KEGG R08348; MetaNetX MNXR97217.
- H2O + O2 + Citalopram => H2O2 + Citalopram aldehyde + (CH3)2NH in the cytosol. Citalopram:oxygen oxidoreductase(deaminating)(flavin-containing) (EC 1.4.3.4, 1.4.3.9), encoded by KDHFCO_01795. KEGG R08346; MetaNetX MNXR111897.
- H2O + O2 + Demethylcitalopram => H2O2 + Methanamine + Citalopram aldehyde in the cytosol. Demethylcitalopram:oxygen oxidoreductase(deaminating)(flavin-containing) (EC 1.4.3.4, 1.4.3.9), encoded by KDHFCO_01795. KEGG R08347; MetaNetX MNXR111898.
- H2O + NAD + 3-Butyn-1-al <=> 2 H+ + NADH + 3-Butynoate in the cytosol. 3-Butyn-1-al:NAD+ oxidoreductase (EC 1.2.1.3, 1.1.1.70), encoded by KDHFCO_12640.

Genes: KDHFCO_12640, KDHFCO_01795

Subsystem: aromatic biogenic amine degradation (bacteria)